A KEGG organism pathway
Organism: Agrobacterium sp. 13-2099-1-2 (Prokaryotes > Bacteria > Alphaproteobacteria > Agrobacterium)
Genes are placed on KEGG's reference pathway by orthology. The organism may not use every step.

Reaction sequence 1:
1) GDP-mannose => GDP-4-dehydro-6-deoxy-D-mannose. GDP-mannose <=> GDP-4-dehydro-6-deoxy-D-mannose + H2O (R00888, EC 4.2.1.47). Catalysed by GDPmannose 4,6-dehydratase: gmd (A6U84_13975).
2) GDP-4-dehydro-6-deoxy-D-mannose => GDP-L-fucose. GDP-L-fucose + NADP+ <=> GDP-4-dehydro-6-deoxy-D-mannose + NADPH + H+ (R05692, EC 1.1.1.271). Catalysed by GDP-L-fucose synthase: A6U84_13970.

Further reactions:
  D-Mannose 6-phosphate <=> D-Mannose 1-phosphate (R01818, EC 5.4.2.8). Catalysed by phosphomannomutase: uppO (A6U84_09610).
  D-Fructose => D-Fructose 6-phosphate. ATP + D-Fructose <=> ADP + D-Fructose 6-phosphate (R00760, EC 2.7.1.4). Catalysed by fructokinase: A6U84_00380.
  D-Fructose 6-phosphate <=> D-Fructose 1,6-bisphosphate. Diphosphate + D-Fructose 6-phosphate <=> Orthophosphate + D-Fructose 1,6-bisphosphate (R00764, EC 2.7.1.90). Catalysed by diphosphate-dependent phosphofructokinase: A6U84_08390.
  D-Fructose 1,6-bisphosphate <=> D-Glyceraldehyde 3-phosphate. D-Fructose 1,6-bisphosphate <=> Glycerone phosphate + D-Glyceraldehyde 3-phosphate (R01068, EC 4.1.2.13). Catalysed by fructose-bisphosphate aldolase, class I: A6U84_17370.
  D-Glyceraldehyde 3-phosphate <=> Glycerone phosphate (R01015, EC 5.3.1.1). Catalysed by triosephosphate isomerase (TIM): tpiA (A6U84_06135).
  D-Fructose 1-phosphate <=> Glycerone phosphate + D-Glyceraldehyde (R02568, EC 4.1.2.13). Catalysed by fructose-bisphosphate aldolase, class I: A6U84_17370.
  D-Mannose => D-Mannose 6-phosphate. Protein N(pi)-phospho-L-histidine + D-Mannose <=> Protein histidine + D-Mannose 6-phosphate (R02630, EC 2.7.1.191). Catalysed by mannose PTS system EIIA component: A6U84_12140.
  L-Rhamnose <=> L-Rhamnulose (R02437, EC 5.3.1.14). Catalysed by L-rhamnose isomerase / sugar isomerase: rhaI (A6U84_16430).
  2,4-Diketo-3-deoxy-L-fuconate => (S)-Lactate. 2,4-Diketo-3-deoxy-L-fuconate + H2O <=> (S)-Lactate + Pyruvate (R10691, EC 3.7.1.26). Catalysed by 2,4-didehydro-3-deoxy-L-rhamnonate hydrolase: A6U84_12060.
  D-Sorbitol <=> D-Fructose. D-Sorbitol + NAD+ <=> D-Fructose + NADH + H+ (R00875, EC 1.1.1.-). Catalysed by galactitol 2-dehydrogenase / sorbitol dehydrogenase: A6U84_14810.
  alpha-D-Glucose <=> D-Fructose (R00878, EC 5.3.1.5). Catalysed by xylose isomerase: xylA (A6U84_20730).
  L-Fucose => L-Fucono-1,5-lactone. L-Fucose + NAD+ <=> L-Fucono-1,5-lactone + NADH + H+ (R08926, EC 1.1.1.122). Catalysed by D-threo-aldose 1-dehydrogenase: A6U84_11900, A6U84_20090.
  L-Fucono-1,5-lactone => L-Fuconate. L-Fucono-1,5-lactone + H2O <=> L-Fuconate (R10689, EC 3.1.1.120). Catalysed by L-fucono-1,5-lactonase: A6U84_11895.
  L-Fuconate => 2-Dehydro-3-deoxy-L-fuconate. L-Fuconate <=> 2-Dehydro-3-deoxy-L-fuconate + H2O (R03688, EC 4.2.1.68). Catalysed by L-fuconate dehydratase: A6U84_11875.
  2-Dehydro-3-deoxy-L-fuconate => 2,4-Diketo-3-deoxy-L-fuconate. 2-Dehydro-3-deoxy-L-fuconate + NAD+ <=> 2,4-Diketo-3-deoxy-L-fuconate + NADH + H+ (R10690, EC 1.1.1.434). Catalysed by 2-dehydro-3-deoxy-L-fuconate 4-dehydrogenase: A6U84_20650.
  alpha-L-Fucopyranose <=> beta-L-Fucopyranose (R10764, EC 5.1.3.29). Catalysed by L-fucose mutarotase: A6U84_07885.
  Mannitol <=> D-Fructose. Mannitol + NAD+ <=> D-Fructose + NADH + H+ (R00868, EC 1.1.1.67). Catalysed by mannitol 2-dehydrogenase: A6U84_20595.
  D-Mannitol 1-phosphate <=> Mannitol. D-Mannitol 1-phosphate + H2O <=> Mannitol + Orthophosphate (R02167, EC 3.1.3.22). Catalysed by mannitol-1-/sugar-/sorbitol-6-phosphatase: A6U84_15200.

This pathway is Fructose and mannose metabolism - Agrobacterium sp. 13-2099-1-2.
KEGG pathway agrz00051
Class: Metabolism > Carbohydrate metabolism

Modules complete in this genome:
  GDP-L-Fuc biosynthesis, GDP-Man => GDP-L-Fuc (M01016)
  GDP-Man biosynthesis, Fru-6P => GDP-Man (M01000)
